Cardiolipin Biosynthesis CL(15:0/a-21:0/i-22:0/23:0) (SMP0300865)

Organism: Mus musculus
Category: Metabolite Pathway / Metabolic

Reactions among these elements:
1. Dihydroxyacetone phosphate + NADH => Glycerol 3-phosphate + NAD; enzyme: Glycerol-3-phosphate dehydrogenase [NAD(+)], cytoplasmic (Gpd1)
2. CDP-DG(15:0/15:0) + Glycerol 3-phosphate => PGP(15:0/15:0) + Cytidine monophosphate; enzyme: CDP-diacylglycerol--glycerol-3-phosphate 3-phosphatidyltransferase, mitochondrial

Proteins:
Glycerol-3-phosphate dehydrogenase [NAD(+)], cytoplasmic (Gpd1, P13707); Glycerol-3-phosphate dehydrogenase [NAD(+)], cytoplasmic (Gpd1, Q5DTS5); 1-Acyl-sn-glycerol-3-phosphate acyltransferase epsilon (Agpat5, Q9D1E8); 1-acyl-sn-glycerol-3-phosphate acyltransferase epsilon (Agpat5, Q8CGN6); Phosphatidate cytidylyltransferase 2 (Cds2, Q99L43); Phosphatidate cytidylyltransferase 2 (Cds2, Q6NSU1); CDP-diacylglycerol--glycerol-3-phosphate 3-phosphatidyltransferase, mitochondrial (Pgs1, Q8BHF7); CDP-diacylglycerol--glycerol-3-phosphate 3-phosphatidyltransferase, mitochondrial (Pgs1, Q8R4R7); Phosphatidylglycerophosphatase and protein-tyrosine phosphatase 1 (Ptpmt1, Q66GT5); Phosphatidylglycerophosphatase and protein-tyrosine phosphatase 1 (Ptpmt1, Q9D622); Glycerol-3-phosphate acyltransferase; Cardiolipin synthase

Genes in the diagram:
Gpam, Crls1

Metabolites:
CDP-DG(15:0/15:0); Coenzyme A; Cytidine monophosphate; Cytidine triphosphate; Dihydroxyacetone phosphate; Glycerol 3-phosphate; Hydrogen Ion; LysoPA(15:0/0:0); NAD; NADH; Oleoyl-CoA; PA(15:0/15:0); PG(16:0/16:0); PGP(15:0/15:0); Phosphate; Pyrophosphate; Tetradecanoyl-CoA ; Water

Summary:
Cardiolipin (CL) is an important component of the inner mitochondrial membrane where it constitutes about 20% of the total lipid composition. It is essential for the optimal function of numerous enzymes that are involved in mitochondrial energy metabolism (Wikipedia). Cardiolipin biosynthesis occurs mainly in the mitochondria, but there also exists an alternative synthesis route for CDP-diacylglycerol that takes place in the endoplasmic reticulum. This second route may supplement this pathway. All membrane-localized enzymes are coloured dark green in the image. First, dihydroxyacetone phosphate (or glycerone phosphate) from glycolysis is used by the cytosolic enzyme glycerol-3-phosphate dehydrogenase [NAD(+)] to synthesize sn-glycerol 3-phosphate. Second, the mitochondrial outer membrane enzyme glycerol-3-phosphate acyltransferase esterifies an acyl-group to the sn-1 position of sn-glycerol 3-phosphate to form 1-acyl-sn-glycerol 3-phosphate (lysophosphatidic acid or LPA). Third, the enzyme 1-acyl-sn-glycerol-3-phosphate acyltransferase converts LPA into phosphatidic acid (PA or 1,2-diacyl-sn-glycerol 3-phosphate) by esterifying an acyl-group to the sn-2 position of the glycerol backbone. PA is then transferred to the inner mitochondrial membrane to continue cardiolipin synthesis. Fourth, magnesium-dependent phosphatidate cytidylyltransferase catalyzes the conversion of PA into CDP-diacylglycerol. Fifth, CDP-diacylglycerol--glycerol-3-phosphate 3-phosphatidyltransferase synthesizes phosphatidylglycerophosphate (PGP). Sixth, phosphatidylglycerophosphatase and protein-tyrosine phosphatase dephosphorylates PGP to form phosphatidylglycerol (PG). Last, cardiolipin synthase catalyzes the synthesis of cardiolipin by transferring a phosphatidyl group from a second CDP-diacylglycerol to PG. It requires a divalent metal cation cofactor.

References:
PMID 3027100, PMID 3755721, PMID 3015943, PMID 1721057, PMID 16682971, PMID 16141072